Gut microbiome atlas model msp_0570: Reactions with no subsystem (part 3 of 3)
Organism: Bifidobacterium dentium (metagenomic species pangenome msp_0570)
454 reactions.

- H2O + NAD + AIR → NADH + 2 Formate + 4 H+ + 4-Amino-5-phosphomethyl-2-methylpyrimidine in the cytosol. 4-amino-2-methyl-5-phosphomethylpyrimidine synthetase, no gene assigned.
- S-Adenosyl-L-methionine + S + Dethiobiotin → L-Methionine + H+ + BIOT + 5'-Deoxyadenosine in the cytosol. Biotin synthase (EC 2.8.1.6), no gene assigned.
- ATP + 1,2-Diacyl-sn-glycerol didodecanoyl → ADP + 1,2-didodecanoyl-sn-glycerol 3-phosphate in the cytosol. diacylglycerol kinase (n-C12:0) (EC 2.7.1.107), no gene assigned.
- ATP + 1,2-Diacyl-sn-glycerol ditetradecanoyl → ADP + 1,2-ditetradecanoyl-sn-glycerol 3-phosphate in the cytosol. diacylglycerol kinase (n-C14:0) (EC 2.7.1.107), no gene assigned.
- ATP + 1,2-Diacyl-sn-glycerol ditetradec-7-enoyl → ADP + 1,2-ditetradec-7-enoyl-sn-glycerol 3-phosphate in the cytosol. diacylglycerol kinase (n-C14:1) (EC 2.7.1.107), no gene assigned.
- ATP + 1,2-Diacyl-sn-glycerol dihexadecanoyl → ADP + 1,2-dihexadecanoyl-sn-glycerol 3-phosphate in the cytosol. diacylglycerol kinase (n-C16:0) (EC 2.7.1.107), no gene assigned.
- ATP + 1,2-Diacyl-sn-glycerol dihexadec-9-enoyl → ADP + 1,2-dihexadec-9-enoyl-sn-glycerol 3-phosphate in the cytosol. diacylglycerol kinase (n-C16:1) (EC 2.7.1.107), no gene assigned.
- ATP + 1,2-Diacyl-sn-glycerol dioctadecanoyl → ADP + 1,2-dioctadecanoyl-sn-glycerol 3-phosphate in the cytosol. diacylglycerol kinase (n-C18:0) (EC 2.7.1.107), no gene assigned.
- ATP + 1,2-Diacyl-sn-glycerol dioctadec-11-enoyl → ADP + 1,2-dioctadec-11-enoyl-sn-glycerol 3-phosphate in the cytosol. diacylglycerol kinase (n-C18:1) (EC 2.7.1.107), no gene assigned.
- ATP + CoA + H+ + Decanoate → PPi + AMP + Decanoyl-CoA in the cytosol. fatty-acid-CoA ligase (decanoate transport via vectoral Co-A coupling) (EC 6.2.1.3), no gene assigned.
- ATP + CoA + H+ + Hexanoate → PPi + AMP + Hexanoyl-CoA in the cytosol. fatty-acid-CoA ligase (hexanoate transport via vectoral Co-A coupling) (EC 6.2.1.3), no gene assigned.
- ATP + CoA + H+ + octanoate → PPi + AMP + Octanoyl-CoA in the cytosol. fatty-acid-CoA ligase (octanoate transport via vectoral Co-A coupling) (EC 6.2.1.3), no gene assigned.
- H2O + Glycerophosphoserine → L-Serine + Glycerol-3-phosphate in the cytosol. Glycerophosphodiester phosphodiesterase (Glycerophosphoserine) (EC 3.1.4.46), no gene assigned.
- ADP-L-glycero-D-manno-heptose + glucosyl-glucosyl-galactosyl-glucosyl-inner core oligosaccharide lipid A ⇌ ADP + core oligosaccharide lipid A in the cytosol. heptosyltransferase IV (LPS core synthesis) (EC 2.4.1.56), no gene assigned.
- H2O + 1-Acyl-sn-glycero-3-phosphoethanolamine dodecanoyl → H+ + Glycerophosphoethanolamine + ddca in the cytosol. Lysophospholipase L1 (2-acylglycerophosphoethanolamine, n-C12:0) (periplasm) (EC 3.1.1.5), no gene assigned.
- H2O + 1-Acyl-sn-glycero-3-phosphoethanolamine tetradecanoyl → H+ + Glycerophosphoethanolamine + Myristic acid in the cytosol. Lysophospholipase L1 (2-acylglycerophosphoethanolamine, n-C14:0) (periplasm) (EC 3.1.1.5), no gene assigned.
- H2O + 1-Acyl-sn-glycero-3-phosphoethanolamine tetradec-7-enoyl → H+ + Glycerophosphoethanolamine + tetradecenoate in the cytosol. Lysophospholipase L1 (2-acylglycerophosphoethanolamine, n-C14:1) (periplasm) (EC 3.1.1.5), no gene assigned.
- H2O + 1-Acyl-sn-glycero-3-phosphoethanolamine hexadecanoyl → H+ + Palmitate + Glycerophosphoethanolamine in the cytosol. Lysophospholipase L1 (2-acylglycerophosphoethanolamine, n-C16:0) (periplasm) (EC 3.1.1.5), no gene assigned.
- H2O + 1-Acyl-sn-glycero-3-phosphoethanolamine hexadec-9-enoyl → H+ + Glycerophosphoethanolamine + hexadecenoate in the cytosol. Lysophospholipase L1 (2-acylglycerophosphoethanolamine, n-C16:1) (periplasm) (EC 3.1.1.5), no gene assigned.
- H2O + H+ + L-2-Lysophosphatidylethanolamine → Glycerophosphoethanolamine + ocdca in the cytosol. Lysophospholipase L1 (2-acylglycerophosphoethanolamine, n-C18:0) (periplasm) (EC 3.1.1.5), no gene assigned.
- H2O + L-2-Lysophosphatidylethanolamine → H+ + Glycerophosphoethanolamine + octadecenoate in the cytosol. Lysophospholipase L1 (2-acylglycerophosphoethanolamine, n-C18:1) (periplasm) (EC 3.1.1.5), no gene assigned.
- H2O + 1-Acyl-sn-glycero-3-phosphoglycerol dodecanoyl → H+ + ddca + Glycerophosphoglycerol in the cytosol. Lysophospholipase L1 (2-acylglycerophosphoglycerol, n-C12:0) (periplasm) (EC 3.1.1.5), no gene assigned.
- H2O + Glycerophosphoglycerol → Glycerol-3-phosphate + Glycerol in the cytosol. Glycerophosphodiester phosphodiesterase (Glycerophosphoglycerol) (EC 3.1.4.46), no gene assigned.
- H2O + 1-Acyl-sn-glycero-3-phosphoglycerol tetradecanoyl → H+ + Glycerophosphoglycerol + Myristic acid in the cytosol. Lysophospholipase L1 (2-acylglycerophosphoglycerol, n-C14:0) (periplasm) (EC 3.1.1.5), no gene assigned.
- H2O + 1-Acyl-sn-glycero-3-phosphoglycerol tetradec-7-enoyl → H+ + Glycerophosphoglycerol + tetradecenoate in the cytosol. Lysophospholipase L1 (2-acylglycerophosphoglycerol, n-C14:1) (periplasm) (EC 3.1.1.5), no gene assigned.
- H2O + 1-Acyl-sn-glycero-3-phosphoglycerol hexadecanoyl → H+ + Palmitate + Glycerophosphoglycerol in the cytosol. Lysophospholipase L1 (2-acylglycerophosphoglycerol, n-C16:0) (periplasm) (EC 3.1.1.5), no gene assigned.
- H2O + 1-Acyl-sn-glycero-3-phosphoglycerol hexadec-9-enoyl → H+ + Glycerophosphoglycerol + hexadecenoate in the cytosol. Lysophospholipase L1 (2-acylglycerophosphoglycerol, n-C16:1) (periplasm) (EC 3.1.1.5), no gene assigned.
- H2O + 1-Acyl-sn-glycero-3-phosphoglycerol octadecanoyl → H+ + ocdca + Glycerophosphoglycerol in the cytosol. Lysophospholipase L1 (2-acylglycerophosphoglycerol, n-C18:0) (periplasm) (EC 3.1.1.5), no gene assigned.
- H2O + 1-Acyl-sn-glycero-3-phosphoglycerol octadec-11-enoyl → H+ + Glycerophosphoglycerol + octadecenoate in the cytosol. Lysophospholipase L1 (2-acylglycerophosphoglycerol, n-C18:1) (periplasm) (EC 3.1.1.5), no gene assigned.
- H2O + 2-dodecanoyl-sn-glycerol 3-phosphate → H+ + Glycerol-3-phosphate + ddca in the cytosol. Lysophospholipase L2 (2-acylglycerophosphotidate, n-C12:0) (EC 3.1.1.5), no gene assigned.
- H2O + 2-tetradecanoyl-sn-glycerol 3-phosphate → H+ + Glycerol-3-phosphate + Myristic acid in the cytosol. Lysophospholipase L2 (2-acylglycerophosphotidate, n-C14:0) (EC 3.1.1.5), no gene assigned.
- H2O + 2-tetradec-7-enoyl-sn-glycerol 3-phosphate → H+ + Glycerol-3-phosphate + tetradecenoate in the cytosol. Lysophospholipase L2 (2-acylglycerophosphotidate, n-C14:1) (EC 3.1.1.5), no gene assigned.
- H2O + 2-hexadecanoyl-sn-glycerol 3-phosphate → H+ + Glycerol-3-phosphate + Palmitate in the cytosol. Lysophospholipase L2 (2-acylglycerophosphotidate, n-C16:0) (EC 3.1.1.5), no gene assigned.
- H2O + 2-hexadec-9-enoyl-sn-glycerol 3-phosphate → H+ + Glycerol-3-phosphate + hexadecenoate in the cytosol. Lysophospholipase L2 (2-acylglycerophosphotidate, n-C16:1) (EC 3.1.1.5), no gene assigned.
- H2O + 2-octadecanoyl-sn-glycerol 3-phosphate → H+ + Glycerol-3-phosphate + ocdca in the cytosol. Lysophospholipase L2 (2-acylglycerophosphotidate, n-C18:0) (EC 3.1.1.5), no gene assigned.
- H2O + 2-octadec-11-enoyl-sn-glycerol 3-phosphate → H+ + Glycerol-3-phosphate + octadecenoate in the cytosol. Lysophospholipase L2 (2-acylglycerophosphotidate, n-C18:1) (EC 3.1.1.5), no gene assigned.
- H2O + 2-Acyl-sn-glycero-3-phosphoethanolamine dodecanoyl → H+ + Glycerophosphoethanolamine + ddca in the cytosol. Lysophospholipase L2 (2-acylglycerophosphoethanolamine, n-C12:0) (EC 3.1.1.5), no gene assigned.
- H2O + 2-Acyl-sn-glycero-3-phosphoethanolamine tetradecanoyl → H+ + Glycerophosphoethanolamine + Myristic acid in the cytosol. Lysophospholipase L2 (2-acylglycerophosphoethanolamine, n-C14:0) (EC 3.1.1.5), no gene assigned.
- H2O + 2-Acyl-sn-glycero-3-phosphoethanolamine tetradec-7-enoyl → H+ + Glycerophosphoethanolamine + tetradecenoate in the cytosol. Lysophospholipase L2 (2-acylglycerophosphoethanolamine, n-C14:1) (EC 3.1.1.5), no gene assigned.
- H2O + 2-Acyl-sn-glycero-3-phosphoethanolamine (n-C16:0) → H+ + Palmitate + Glycerophosphoethanolamine in the cytosol. Lysophospholipase L2 (2-acylglycerophosphoethanolamine, n-C16:0) (EC 3.1.1.5), no gene assigned.
- H2O + 2-Acyl-sn-glycero-3-phosphoethanolamine hexadec-9-enoyl → H+ + Glycerophosphoethanolamine + hexadecenoate in the cytosol. Lysophospholipase L2 (2-acylglycerophosphoethanolamine, n-C16:1) (EC 3.1.1.5), no gene assigned.
- H2O + 2-Acyl-sn-glycero-3-phosphoethanolamine (n-C18:0) → H+ + Glycerophosphoethanolamine + ocdca in the cytosol. Lysophospholipase L2 (2-acylglycerophosphoethanolamine, n-C18:0) (EC 3.1.1.5), no gene assigned.
- H2O + 2-Acyl-sn-glycero-3-phosphoethanolamine octadec-11-enoyl → H+ + Glycerophosphoethanolamine + octadecenoate in the cytosol. Lysophospholipase L2 (2-acylglycerophosphoethanolamine, n-C18:1) (EC 3.1.1.5), no gene assigned.
- H2O + 2-Acyl-sn-glycero-3-phosphoglycerol dodecanoyl → H+ + ddca + Glycerophosphoglycerol in the cytosol. Lysophospholipase L2 (2-acylglycerophosphoglycerol, n-C12:0) (EC 3.1.1.5), no gene assigned.
- H2O + 2-Acyl-sn-glycero-3-phosphoglycerol tetradecanoyl → H+ + Glycerophosphoglycerol + Myristic acid in the cytosol. Lysophospholipase L2 (2-acylglycerophosphoglycerol, n-C14:0) (EC 3.1.1.5), no gene assigned.
- H2O + 2-Acyl-sn-glycero-3-phosphoglycerol tetradec-7-enoyl → H+ + Glycerophosphoglycerol + tetradecenoate in the cytosol. Lysophospholipase L2 (2-acylglycerophosphoglycerol, n-C14:1) (EC 3.1.1.5), no gene assigned.
- H2O + 2-Acyl-sn-glycero-3-phosphoglycerol hexadecanoyl → H+ + Palmitate + Glycerophosphoglycerol in the cytosol. Lysophospholipase L2 (2-acylglycerophosphoglycerol, n-C16:0) (EC 3.1.1.5), no gene assigned.
- H2O + 2-Acyl-sn-glycero-3-phosphoglycerol hexadec-9-enoyl → H+ + Glycerophosphoglycerol + hexadecenoate in the cytosol. Lysophospholipase L2 (2-acylglycerophosphoglycerol, n-C16:1) (EC 3.1.1.5), no gene assigned.
- H2O + 2-Acyl-sn-glycero-3-phosphoglycerol octadecanoyl → H+ + ocdca + Glycerophosphoglycerol in the cytosol. Lysophospholipase L2 (2-acylglycerophosphoglycerol, n-C18:0) (EC 3.1.1.5), no gene assigned.
- H2O + 2-Acyl-sn-glycero-3-phosphoglycerol octadec-11-enoyl → H+ + Glycerophosphoglycerol + octadecenoate in the cytosol. Lysophospholipase L2 (2-acylglycerophosphoglycerol, n-C18:1) (EC 3.1.1.5), no gene assigned.
- H2O + two disacharide linked murein units, pentapeptide crosslinked tetrapeptide (A2pm->D-ala) (middle of chain) ⇌ Ala-Ala + two disacharide linked murein units, tripeptide crosslinked tetrapeptide (A2pm->D-ala) (middle of chain) in the cytosol. murein L,D-carboxypeptidase (murein5px4p) (periplasm) (EC 3.4.17.13), no gene assigned.
- H2O + two linked disacharide pentapeptide murein units (uncrosslinked, middle of chain) ⇌ Ala-Ala + two linked disacharide pentapeptide and tripeptide murein units (uncrosslinked, middle of chain) in the cytosol. murein L,D-carboxypeptidase (murein5p5p) (periplasm) (EC 3.4.17.13), no gene assigned.
- H2O + two disacharide linked murein units, pentapeptide corsslinked tripeptide (A2pm->A2pm) (middle of chain) ⇌ Ala-Ala + two disacharide linked murein units, tripeptide crosslinked tripeptide (A2pm->A2pm) (middle of chain) in the cytosol. murein L,D-carboxypeptidase (murein5px3p) (periplasm) (EC 3.4.17.13), no gene assigned.
- H2O + GTP → H+ + Guanosine + Triphosphate in the cytosol. Nucleoside triphosphate tripolyhydrolase (EC 3.1.5.1), no gene assigned.
- ATP + Phosphate + H+ ⇌ ADP + PPi in the cytosol. polyphosphate kinase (EC 2.7.4.1), no gene assigned.
- 2 H+ + phosphatidylserine didodecanoyl ⇌ CO2 + phosphatidylethanolamine didodecanoyl in the cytosol. Phosphatidylserine decarboxylase (n-C12:0) (EC 4.1.1.65), no gene assigned.
- 2 H+ + phosphatidylserine ditetradecanoyl ⇌ CO2 + phosphatidylethanolamine ditetradecanoyl in the cytosol. Phosphatidylserine decarboxylase (n-C14:0) (EC 4.1.1.65), no gene assigned.
- 2 H+ + phosphatidylserine ditetradec-7-enoyl ⇌ CO2 + phosphatidylethanolamine ditetradec-7-enoyl in the cytosol. Phosphatidylserine decarboxylase (n-C14:1) (EC 4.1.1.65), no gene assigned.
- 2 H+ + phosphatidylserine dihexadecanoyl ⇌ CO2 + phosphatidylethanolamine dihexadecanoyl in the cytosol. Phosphatidylserine decarboxylase (n-C16:0) (EC 4.1.1.65), no gene assigned.
- 2 H+ + phosphatidylserine dihexadec-9-enoyl ⇌ CO2 + phosphatidylethanolamine dihexadec-9enoyl in the cytosol. Phosphatidylserine decarboxylase (n-C16:1) (EC 4.1.1.65), no gene assigned.
- 2 H+ + phosphatidylserine dioctadecanoyl ⇌ CO2 + phosphatidylethanolamine dioctadecanoyl in the cytosol. Phosphatidylserine decarboxylase (n-C18:0) (EC 4.1.1.65), no gene assigned.
- 2 H+ + phosphatidylserine dioctadec-11-enoyl ⇌ CO2 + phosphatidylethanolamine dioctadec-11-enoyl in the cytosol. Phosphatidylserine decarboxylase (n-C18:1) (EC 4.1.1.65), no gene assigned.
- NADH + H+ + L-Sorbose → NAD + D-Gulitol in the cytosol. L-sorbitol dehydrogenase (L-sorbose-producing) (EC 1.1.1.14), no gene assigned.
- Amylose ⇌ Glycogen in the cytosol. 1,4-alpha-glucan branching enzyme (EC 2.4.1.18), no gene assigned.
- Phosphate + H+ + Glycogen ⇌ Glucose-1-phosphate + glycogen(n-1) in the cytosol. cpd00155 phosphorylase (EC 2.4.1.1), no gene assigned.
- Phosphate + H+ + branching glycogen ⇌ Glucose-1-phosphate + glycogen(n-1)branch in the cytosol. glycogen phosphorylase (EC 2.4.1.1), no gene assigned.
- ADPglucose + glycogen(n-1) ⇌ ADP + Glycogen in the cytosol. glycogen synthase (ADPGlc) (EC 2.4.1.21), no gene assigned.
- Glycogen ⇌ branching glycogen in the cytosol. 1,4-alpha-glucan branching enzyme (glycogen -> bglycogen) (EC 2.4.1.18), no gene assigned.
- UDP-glucose + glycogen(n-1) ⇌ UDP + Glycogen in the cytosol. glycogen synthase (UDPGlc) (EC 2.4.1.11), no gene assigned.
- NADH + L-Glutamyl 5-phosphate ⇌ NAD + Phosphate + L-Glutamate5-semialdehyde in the cytosol. glutamate-5-semialdehyde dehydrogenase (EC 1.2.1.41), no gene assigned.
- ATP + CoA + H+ + hexacosanoate → PPi + AMP + Hexacosanoyl-CoA in the cytosol. fatty-acid--CoA ligase (n-C26:0), peroxisomal (EC 6.2.1.3), no gene assigned.
- ATP + CoA + H+ + tetracosanoate → PPi + AMP + Lignoceroyl-CoA in the cytosol. fatty-acid--CoA ligase (n-C24:0), peroxisomal (EC 6.2.1.3), no gene assigned.
- ATP + CoA + H+ + octadecynoate → PPi + AMP + Octadecynoyl-CoA in the cytosol. fatty-acid--CoA ligase (octadecynoate) (EC 6.2.1.3), no gene assigned.
- NADH + H+ + Ubiquinone-6 → NAD + Ubiquinol-6 in the cytosol. NADH dehydrogenase, mitochondrial (EC 1.6.99.3), no gene assigned.
- S + Dethiobiotin → 2 H+ + BIOT in the cytosol. biotin synthase (EC 2.8.1.6), no gene assigned.
- S-Adenosyl-L-methionine + Cytosine → S-Adenosyl-homocysteine + H+ + 5-Methylcytosine in the cytosol. cytosine 5-methyltransferase (EC 2.1.1.37), no gene assigned.
- 2,3-Dihydroxy-3-methylvalerate → H2O + (R)-2-Oxo-3-methylpentanoate in the cytosol. dihydroxy-acid dehydratase (2,3-dihydroxy-3-methylpentanoate) (EC 4.2.1.9), no gene assigned.
- Starch ⇌ Dextrin in the cytosol. alpha-amylase (EC 3.2.1.1), no gene assigned.
- 2 H2O + Arabinan ⇌ 3 L-Arabinose in the cytosol. alpha-N-arabinofuranosidase (EC 3.2.1.55), no gene assigned.
- H2O + 1,4-beta-D-Xylan ⇌ Xylose in the cytosol. xylan 1,4-beta-xylosidase (EC 3.2.1.37), no gene assigned.
- ATP + CoA + Fatty acid (Iso-C16:1) → PPi + AMP + Iso-C16:1 CoA in the cytosol. fatty-acid--CoA ligase (Iso-C16:1) (EC 6.2.1.3), no gene assigned.
- ATP + CoA + Fatty acid (Anteiso-C17:1) → PPi + AMP + Anteiso-C17:1 CoA in the cytosol. fatty-acid--CoA ligase (anteiso-C17:1) (EC 6.2.1.3), no gene assigned.
- ATP + CoA + Fatty acid (Iso-C17:1) → PPi + AMP + Iso-C17:1 CoA in the cytosol. fatty-acid--CoA ligase (Iso-C17:1) (EC 6.2.1.3), no gene assigned.
- NAD + GTP → NADP + GDP in the cytosol. NAD kinase (GTP) (EC 2.7.1.23), no gene assigned.
- NAD + dGTP → NADP + dGDP in the cytosol. NAD kinase (dGTP) (EC 2.7.1.23), no gene assigned.
- NAD + TTP → NADP + dTDP in the cytosol. NAD kinase (dTTP) (EC 2.7.1.23), no gene assigned.
- H+ + phosphatidylserine (Ecoli) → CO2 + Phosphatidylethanolamine (Ecoli) in the cytosol. Phosphatidylserine decarboxylase (Ecoli) (EC 4.1.1.65), no gene assigned.
- 45 CDPglycerol + N-Acetyl-beta-D-mannosaminyl-1,4-N-acetyl-D- glucosaminyldiphosphoundecaprenol → 45 CMP + Prenol-45n teichoic acid in the cytosol. CDP-glycerol:poly(glycerophosphate) glycerophosphotransferase (EC 2.7.8.12), no gene assigned.
- 45 UDP-glucose + Prenol-45n teichoic acid → 45 UDP + Prenol-45n teichoic acid-glucose substituted in the cytosol. Poly(glycerol-phosphate) alpha-glucosyltransferase (EC 2.4.1.52), no gene assigned.
- CO2 + Diisoheptadecanoylphosphatidylethanolamine → 2 H+ + Diisoheptadecanoylphosphatidylserine in the cytosol. isoheptadecanoyl-phosphatidylserine decarboxylase (EC 4.1.1.65), no gene assigned.
- CO2 + Dianteisoheptadecanoylphosphatidylethanolamine → 2 H+ + Dianteisoheptadecanoylphosphatidylserine in the cytosol. anteisoheptadecanoyl-phosphatidylserine decarboxylase (EC 4.1.1.65), no gene assigned.
- CO2 + Diisotetradecanoylphosphatidylethanolamine → 2 H+ + Diisotetradecanoylphosphatidylserine in the cytosol. isotetradecanoyl-phosphatidylserine decarboxylase (EC 4.1.1.65), no gene assigned.
- CO2 + Diisopentadecanoylphosphatidylethanolamine → 2 H+ + Diisopentadecanoylphosphatidylserine in the cytosol. isopentadecanoyl-phosphatidylserine decarboxylase (EC 4.1.1.65), no gene assigned.
- CO2 + Dianteisopentadecanoylphosphatidylethanolamine → 2 H+ + Dianteisopentadecanoylphosphatidylserine in the cytosol. anteisopentadecanoyl-phosphatidylserine decarboxylase (EC 4.1.1.65), no gene assigned.
- CO2 + Diisohexadecanoylphosphatidylethanolamine → 2 H+ + Diisohexadecanoylphosphatidylserine in the cytosol. isohexadecanoyl-phosphatidylserine decarboxylase (EC 4.1.1.65), no gene assigned.
- ATP + 1,2-Diisoheptadecanoyl-sn-glycerol → ADP + 1,2-diisoheptadecanoyl-sn-glycerol 3-phosphate in the cytosol. isoheptadecanoyl-Diacylglycerol kinase (EC 2.7.1.107), no gene assigned.
- ATP + 1,2-Dianteisoheptadecanoyl-sn-glycerol → ADP + 1,2-dianteisoheptadecanoyl-sn-glycerol 3-phosphate in the cytosol. anteisoheptadecanoyl-Diacylglycerol kinase (EC 2.7.1.107), no gene assigned.
- ATP + 1,2-Diisotetradecanoyl-sn-glycerol → ADP + 1,2-diisotetradecanoyl-sn-glycerol 3-phosphate in the cytosol. isotetradecanoyl-Diacylglycerol kinase (EC 2.7.1.107), no gene assigned.
- ATP + 1,2-Diisopentadecanoyl-sn-glycerol → ADP + 1,2-diisopentadecanoyl-sn-glycerol 3-phosphate in the cytosol. isopentadecanoyl-Diacylglycerol kinase (EC 2.7.1.107), no gene assigned.
- ATP + 1,2-Dianteisopentadecanoyl-sn-glycerol → ADP + 1,2-dianteisopentadecanoyl-sn-glycerol 3-phosphate in the cytosol. anteisopentadecanoyl-Diacylglycerol kinase (EC 2.7.1.107), no gene assigned.
- ATP + 1,2-Diisohexadecanoyl-sn-glycerol → ADP + 1,2-diisohexadecanoyl-sn-glycerol 3-phosphate in the cytosol. isohexadecanoyl-Diacylglycerol kinase (EC 2.7.1.107), no gene assigned.
- 24 CDPglycerol + Diglucosyl-1,2 dipalmitoylglycerol → 24 CMP + Palmitoyllipoteichoic acid (n=24), linked, unsubstituted in the cytosol. palmitoyl-lipoteichoic acid synthesis (n=24), linked, unsubstituted (EC 2.7.8.12), no gene assigned.
- 24 UDP-glucose + Palmitoyllipoteichoic acid (n=24), linked, unsubstituted → 24 UDP + Palmitoyllipoteichoic acid (n=24), linked, glucose substituted in the cytosol. palmitoyl-lipoteichoic acid synthesis (n=24), linked, glucose substituted (EC 2.4.1.52), no gene assigned.
- 24 CDPglycerol + Diglucosyl-1,2 dimyristoylglycerol → 24 CMP + Myristoyllipoteichoic acid (n=24), linked, unsubstituted in the cytosol. myristoyl-lipoteichoic acid synthesis (n=24), linked, unsubstituted (EC 2.7.8.12), no gene assigned.
- 24 UDP-glucose + Myristoyllipoteichoic acid (n=24), linked, unsubstituted → 24 UDP + Myristoyllipoteichoic acid (n=24), linked, glucose substituted in the cytosol. myristoyl-lipoteichoic acid synthesis (n=24), linked, glucose substituted (EC 2.4.1.52), no gene assigned.
- 24 CDPglycerol + Diglucosyl-1,2 distearoylglycerol → 24 CMP + Stearoyllipoteichoic acid (n=24), linked, unsubstituted in the cytosol. stearoyl-lipoteichoic acid synthesis (n=24), linked, unsubstituted (EC 2.7.8.12), no gene assigned.
- 24 UDP-glucose + Stearoyllipoteichoic acid (n=24), linked, unsubstituted → 24 UDP + Stearoyllipoteichoic acid (n=24), linked, glucose substituted in the cytosol. stearoyl-lipoteichoic acid synthesis (n=24), linked, glucose substituted (EC 2.4.1.52), no gene assigned.
- 24 CDPglycerol + Diglucosyl-1,2 diisoheptadecanoylglycerol → 24 CMP + Isoheptadecanoyllipoteichoic acid (n=24), linked, unsubstituted in the cytosol. isoheptadecanoyl-lipoteichoic acid synthesis (n=24), linked, unsubstituted (EC 2.7.8.12), no gene assigned.
- 24 UDP-glucose + Isoheptadecanoyllipoteichoic acid (n=24), linked, unsubstituted → 24 UDP + Isoheptadecanoyllipoteichoic acid (n=24), linked, glucose substituted in the cytosol. isoheptadecanoyl-lipoteichoic acid synthesis (n=24), linked, glucose substituted (EC 2.4.1.52), no gene assigned.
- 24 CDPglycerol + Diglucosyl-1,2 dianteisoheptadecanoylglycerol → 24 CMP + Anteisoheptadecanoyllipoteichoic acid (n=24), linked, unsubstituted in the cytosol. anteisoheptadecanoyl-lipoteichoic acid synthesis (n=24), linked, unsubstituted (EC 2.7.8.12), no gene assigned.
- 24 UDP-glucose + Anteisoheptadecanoyllipoteichoic acid (n=24), linked, unsubstituted → 24 UDP + Anteisoheptadecanoyllipoteichoic acid (n=24), linked, glucose substituted in the cytosol. anteisoheptadecanoyl-lipoteichoic acid synthesis (n=24), linked, glucose substituted (EC 2.4.1.52), no gene assigned.
- 24 CDPglycerol + Diglucosyl-1,2 diisotetradecanoylglycerol → 24 CMP + Isotetradecanoyllipoteichoic acid (n=24), linked, unsubstituted in the cytosol. isotetradecanoyl-lipoteichoic acid synthesis (n=24), linked, unsubstituted (EC 2.7.8.12), no gene assigned.
- 24 UDP-glucose + Isotetradecanoyllipoteichoic acid (n=24), linked, unsubstituted → 24 UDP + Isotetradecanoyllipoteichoic acid (n=24), linked, glucose substituted in the cytosol. isotetradecanoyl-lipoteichoic acid synthesis (n=24), linked, glucose substituted (EC 2.4.1.52), no gene assigned.
- 24 CDPglycerol + Diglucosyl-1,2 diisopentadecanoylglycerol → 24 CMP + Isopentadecanoyllipoteichoic acid (n=24), linked, unsubstituted in the cytosol. isopentadecanoyl-lipoteichoic acid synthesis (n=24), linked, unsubstituted (EC 2.7.8.12), no gene assigned.
- 24 UDP-glucose + Isopentadecanoyllipoteichoic acid (n=24), linked, unsubstituted → 24 UDP + Isopentadecanoyllipoteichoic acid (n=24), linked, glucose substituted in the cytosol. isopentadecanoyl-lipoteichoic acid synthesis (n=24), linked, glucose substituted (EC 2.4.1.52), no gene assigned.
- 24 CDPglycerol + Diglucosyl-1,2 dianteisopentadecanoylglycerol → 24 CMP + Anteisopentadecanoyllipoteichoic acid (n=24), linked, unsubstituted in the cytosol. anteisopentadecanoyl-lipoteichoic acid synthesis (n=24), linked, unsubstituted (EC 2.7.8.12), no gene assigned.
- 24 UDP-glucose + Anteisopentadecanoyllipoteichoic acid (n=24), linked, unsubstituted → 24 UDP + Anteisopentadecanoyllipoteichoic acid (n=24), linked, glucose substituted in the cytosol. anteisopentadecanoyl-lipoteichoic acid synthesis (n=24), linked, glucose substituted (EC 2.4.1.52), no gene assigned.
- 24 CDPglycerol + Diglucosyl-1,2 diisohexadecanoylglycerol → 24 CMP + Isohexadecanoyllipoteichoic acid (n=24), linked, unsubstituted in the cytosol. isohexadecanoyl-lipoteichoic acid synthesis (n=24), linked, unsubstituted (EC 2.7.8.12), no gene assigned.
- 24 UDP-glucose + Isohexadecanoyllipoteichoic acid (n=24), linked, unsubstituted → 24 UDP + Isohexadecanoyllipoteichoic acid (n=24), linked, glucose substituted in the cytosol. isohexadecanoyl-lipoteichoic acid synthesis (n=24), linked, glucose substituted (EC 2.4.1.52), no gene assigned.
- ATP + CoA + H+ + fa1 → PPi + AMP + Iso-C14:0 CoA in the cytosol. fatty-acid--CoA ligase (Iso-C14:0) (EC 6.2.1.3), no gene assigned.
- ATP + CoA + H+ + fa4 → PPi + AMP + Anteiso-C15:0 CoA in the cytosol. fatty-acid--CoA ligase (anteiso-C15:0) (EC 6.2.1.3), no gene assigned.
- ATP + CoA + H+ + fa3 → PPi + AMP + Iso-C15:0 CoA in the cytosol. fatty-acid--CoA ligase (Iso-C15:0) (EC 6.2.1.3), no gene assigned.
- ATP + CoA + H+ + fa6 → PPi + AMP + Iso-C16:0 CoA in the cytosol. fatty-acid--CoA ligase (Iso-C16:0) (EC 6.2.1.3), no gene assigned.
- ATP + CoA + H+ + fa12 → PPi + AMP + Anteiso-C17:0 CoA in the cytosol. fatty-acid--CoA ligase (anteiso-C17:0) (EC 6.2.1.3), no gene assigned.
- ATP + CoA + H+ + fa11 → PPi + AMP + Iso-C17:0 CoA in the cytosol. fatty-acid--CoA ligase (Iso-C17:0) (EC 6.2.1.3), no gene assigned.
- S-Adenosyl-L-methionine + tRNA guanine → S-Adenosyl-homocysteine + H+ + tRNA containing N1-methylguanine in the cytosol. S-Adenosyl-L-methionine:tRNA (guanine-N1-)-methyltransferase (EC 2.1.1.31), no gene assigned.
- S-Adenosyl-L-methionine + tRNA guanine → S-Adenosyl-homocysteine + tRNA containing N7-methylguanine in the cytosol. S-Adenosyl-L-methionine:tRNA (guanine-N7-)-methyltransferase (EC 2.1.1.33), no gene assigned.
- H2O + Penicillin G → H+ + Benzylpenicilloic acid in the cytosol. rxn11599 (EC 3.5.2.6), no gene assigned.
- Phosphate + 2 H+ + BET + trdrd → H2O + Acetylphosphate + (CH3)3N + trdox in the cytosol. acetyl-phosphate trimethylamine:thioredoxin disulfide (EC 1.21.4.4), no gene assigned.
- Fe2+ + Protoporphyrin ⇌ Heme + 2 H+ in the cytosol. ferrochelatase, no gene assigned.
- PPi + AICAR ⇌ PRPP + C04051 in the cytosol. adenine phosphoribosyltransferase (EC 2.4.2.7), no gene assigned.
- H2O + Gly-Cys → Glycine + L-Cysteine in the cytosol. Gly-Cys aminopeptidase (EC 3.4.11.2), no gene assigned.
- H2O + Gly-Leu → Glycine + L-Leucine in the cytosol. Gly-Leu aminopeptidase (EC 3.4.11.2), no gene assigned.
- H2O + Gly-Phe → Glycine + L-Phenylalanine in the cytosol. Gly-Phe aminopeptidase (EC 3.4.11.2), no gene assigned.
- H2O + Gly-Tyr → Glycine + L-Tyrosine in the cytosol. Gly-Try aminopeptidase (EC 3.4.11.2), no gene assigned.
- H2O + Crotonyl-CoA ⇌ 3-Hydroxybutyryl-CoA in the cytosol. 3-Hydroxybutyryl-CoA-hydratase, no gene assigned.
- NAD + 3-Hydroxybutyryl-CoA ⇌ NADH + H+ + Acetoacetyl-CoA in the cytosol. 3-Hydroxybutyryl-CoA-reductase, no gene assigned.
- NADP + H+ + ferrodoxin (reduced form 4:2) ⇌ NADPH + ferrodoxin (oxidized form 4:2) in the cytosol. ferredoxin-NADP reductase (EC 1.18.1.2), no gene assigned.
- NADH + H+ + methylmenaquinone 7 → NAD + methymenaquinol 7 in the cytosol. NADH dehydrogenase (methylmenaquinone7 & no proton) (EC 1.6.99.3), no gene assigned.
- 4-Aminobutanal + 1,3-Propanediamine + FADH2 → H2O + FAD + Spermidine in the cytosol. Spermidine dehydrogenase, no gene assigned.
- 2 Undecaprenyl-diphospho-N-acetylmuramoyl--N-acetylglucosamine-L-ala-D-glu-meso-2-6-diaminopimeloyl-D-ala-D-ala → 2 H+ + 2 Bactoprenyl diphosphate + two linked disacharide pentapeptide murein units (uncrosslinked, middle of chain) in the cytosol. Peptidoglycan subunit synthesis, no gene assigned.
- ATP + tRNA uridine + C15812 ⇌ PPi + AMP + C15811 + tRNA containing s2U in the cytosol. [enzyme]-S-sulfanylcysteine:tRNA-uridine sulfurtransferase(ATP-hydrolysing) (EC 2.8.1.4), no gene assigned.
- NADPH + H+ + 2-Keto-D-gluconic acid → NADP + GLCN in the cytosol. D-gluconate:NADP+ 2-oxidoreductase (EC 1.1.1.215), no gene assigned.
- 2 H+ + 2 Cytochrome c2+ + Nitrate → H2O + Nitrite + 2 Cytochrome c3+ in the cytosol. Nitrite:(acceptor) oxidoreductase (EC 1.7.99.4), no gene assigned.
- ATP + Protein tyrosine → ADP + Protein tyrosine phosphate in the cytosol. ATP:[protein]-L-tyrosine O-phosphotransferase (receptor-type) (EC 2.7.10.1, 2.7.10.2, 2.7.12.1, 2.7.12.2), no gene assigned.
- H2O + Protein tyrosine phosphate → Phosphate + H+ + Protein tyrosine in the cytosol. Protein-tyrosine-phosphate phosphohydrolase (EC 3.1.3.48), no gene assigned.